AGORA 1.03 Scardovia inopinata F0304: Methionine and cysteine metabolism
Organism: Scardovia inopinata F0304
11 reactions and 7 genes.

- S-Adenosyl-L-homocysteine + H2O <=> Adenine + S-Ribosyl-L-homocysteine in the cytosol. S-adenosylhomocysteine nucleosidase reversible (EC 3.2.2.9), encoded by g.2728.peg.920 and g.2728.peg.920.
- H2O + S-Ribosyl-L-homocysteine => L-homocysteine + D-ribose in the cytosol. ribosylhomocysteinase, no gene assigned.
- L-homocysteine + L-serine => L-cystathionine + H2O in the cytosol. Cystathionine Beta-Synthase (EC 4.2.1.22), no gene assigned.
- L-cystathionine + H2O => 2-Oxobutanoate + L-cysteine + Ammonium in the cytosol. Cystathionine G-Lyase (EC 4.4.1.1), no gene assigned.
- O-Acetyl-L-serine + Reduced thioredoxin + thiosulfate(2-) <=> acetate + L-cysteine + H+ + Sulfite + Oxidized thioredoxin in the cytosol. cysteine synthase (Thiosulfate), encoded by 641146.3.peg.50.
- S-Ribosyl-L-homocysteine => 4,5-dihydroxy-2,3-pentanedione + L-homocysteine in the cytosol. S-ribosylhomocysteine cleavage enzyme (EC 4.4.1.21), no gene assigned.
- 3-Mercaptolactate + NAD+ <=> H+ + 3-mercaptopyruvate + NADH in the cytosol. 3-Mercaptolactate:NAD+ Oxidoreductase, encoded by g.2728.peg.1390 or g.2728.peg.945.
- ATP + H2O + L-methionine => S-Adenosyl-L-methionine + phosphate + Diphosphate in the cytosol. Methionine Adenosyltransferase (EC 2.5.1.6), encoded by g.2728.peg.777.
- Acetyl-CoA + L-serine => O-Acetyl-L-serine + CoA in the cytosol. Serine acetyltransferase (EC 2.3.1.30), encoded by 641146.3.peg.49.
- O-Acetyl-L-serine + Hydrogen sulfide => acetate + L-cysteine + H+ in the cytosol. cysteine synthase (EC 2.5.1.47, 2.5.1.65), encoded by 641146.3.peg.50.
- L-serine => Ammonium + pyruvate in the cytosol. L-Serine Ammonia-Lyase Ec:4.3.1.17, encoded by g.2728.peg.472 and g.2728.peg.472.

Genes: g.2728.peg.920, 641146.3.peg.50, g.2728.peg.1390, g.2728.peg.945, g.2728.peg.777, 641146.3.peg.49, g.2728.peg.472